vitamin K-epoxide cycle in an organism or community that the file does not name
Subsystem of filtered-Reactions.tbl (DriesClose/Validation-PaRMMoSaHN), a genome-scale metabolic model of an organism or community that the file does not name. It holds 9 reactions and 2 genes.

1. quinone reductase (rxn05747_c0), EC 7.1.1.2, 1.6.5.3
   H+ + NADH + Menaquinone 7 => NAD + mql7  (cytosol)
   Genes: KDHFCO_00385 or KDHFCO_01890

2. NADH:quinone oxidoreductase (rxn07251_c0), EC 1.6.5.2
   H+ + NADH + Chinone => NAD + Quinol  (cytosol)
   Genes: KDHFCO_00385

3. quinone reductase (rxn08976_c0), EC 7.1.1.2, 1.6.5.3
   H+ + NADH + 2-Demethylmenaquinone 8 => NAD + 2-Demethylmenaquinol 8  (cytosol)
   Genes: KDHFCO_00385 or KDHFCO_01890

4. quinone reductase (rxn08977_c0), EC 1.6.5.2
   H+ + NADPH + Ubiquinone-8 => NADP + Ubiquinol-8  (cytosol)
   Genes: KDHFCO_00385

5. quinone reductase (rxn08979_c0), EC 1.6.5.2
   H+ + NADPH + 2-Demethylmenaquinone 8 => NADP + 2-Demethylmenaquinol 8  (cytosol)
   Genes: KDHFCO_00385

6. quinone reductase (rxn10995_c0), EC 1.6.5.2
   H+ + NADPH + Menaquinone6 => NADP + Menaquinol6  (cytosol)
   Genes: KDHFCO_00385

7. quinone reductase (rxn36796_c0), EC 1.6.5.2
   H+ + NADPH + 2-demethylmenaquinone-6 => NADP + 2-[(2E,6E,10E,14E,18E)-3,7,11,15,19,23-hexamethyltetracosa-2,6,10,14,18,22-hexaen-1-yl]naphthalene-1,4-diol  (cytosol)
   Genes: KDHFCO_00385

8. quinone reductase (rxn36797_c0), EC 1.6.5.2
   H+ + NADH + 2-demethylmenaquinone-6 => NAD + 2-[(2E,6E,10E,14E,18E)-3,7,11,15,19,23-hexamethyltetracosa-2,6,10,14,18,22-hexaen-1-yl]naphthalene-1,4-diol  (cytosol)
   Genes: KDHFCO_00385

9. quinone reductase (rxn36810_c0), EC 1.6.5.2
   H+ + NADH + Menaquinone6 => NAD + Menaquinol6  (cytosol)
   Genes: KDHFCO_00385

Genes: KDHFCO_00385, KDHFCO_01890